EMBL GEMs Enterobacter cloacae subsp cloacae ATCC 13047: Transport, Outer Membrane
Organism: Enterobacter cloacae subsp cloacae ATCC 13047
40 reactions and 31 genes.
The model file names no subsystems; reactions are grouped by the subsystem or pathway that their identifiers have in BiGG, VMH, KEGG or MetaCyc, so a group may be only a fragment of its pathway.

1. 1,4-alpha-D-glucan transport via diffusion (extracellular to periplasm) irreversible, EC 2.4.1.161
   1,4-alpha-D-glucan [extracellular space] → 1,4-alpha-D-glucan [periplasm]
   Genes: YP_003610809.1

2. 4-Hydroxybenzoate transport (extracellular)
   4-Hydroxybenzoate [extracellular space] ⇌ 4-Hydroxybenzoate [periplasm]
   Genes: YP_003610736.1 or YP_003614419.1

3. Adenosine transport via diffusion (extracellular to periplasm)
   Adenosine [extracellular space] ⇌ Adenosine [periplasm]
   Genes: YP_003611679.1

4. Arsenate transporter (extracellular to periplasm)
   Arsenate [extracellular space] ⇌ Arsenate [periplasm]
   Genes: YP_003610736.1 or YP_003614419.1

5. Catechol transport via diffusion  extracellular to periplasm
   Catechol [extracellular space] ⇌ Catechol [periplasm]

6. CHOLS LPAREN ex RPAREN
   Choline sulfate [extracellular space] ⇌ Choline sulfate [periplasm]

7. Chloramphenicol transport via TolC system
   Chloramphenicol [periplasm] + H+ [periplasm] → H+ [cytosol] + Chloramphenicol [extracellular space]
   Genes: (YP_003610571.1 and YP_003611744.1 and YP_003614841.1) or (YP_003611743.1 and YP_003611744.1 and YP_003614841.1) or (YP_003611744.1 and YP_003612280.1 and YP_003614250.1) or (YP_003611744.1 and YP_003614250.1 and YP_003614841.1) or (YP_003612586.1 and YP_003614250.1 and YP_003614841.1)

8. Deoxyadenosine transport via diffusion (extracellular to periplasm)
   Deoxyadenosine [extracellular space] ⇌ Deoxyadenosine [periplasm]
   Genes: YP_003611679.1

9. Deoxycytidine transport via diffusion (extracellular to periplasm)
   Deoxycytidine [extracellular space] ⇌ Deoxycytidine [periplasm]
   Genes: YP_003611679.1

10. Fatty acid (dodecanoate) transport via facilitated irreversible diffusion (extracellular to periplasm)
   Dodecanoate (n-C12:0) [extracellular space] → Dodecanoate (n-C12:0) [periplasm]
   Genes: YP_003612698.1 or YP_003614168.1

11. Doxorubicin transport via TolC system
   Doxorubicin [periplasm] + H+ [periplasm] → H+ [cytosol] + Doxorubicin [extracellular space]
   Genes: (YP_003610571.1 and YP_003611744.1 and YP_003614841.1) or (YP_003611743.1 and YP_003611744.1 and YP_003614841.1) or (YP_003611744.1 and YP_003612280.1 and YP_003614250.1) or (YP_003611744.1 and YP_003614250.1 and YP_003614841.1) or (YP_003612586.1 and YP_003614250.1 and YP_003614841.1)

12. Deoxyuridine transport via diffusion (extracellular to periplasm)
   Deoxyuridine [extracellular space] ⇌ Deoxyuridine [periplasm]
   Genes: YP_003611679.1

13. Ferric 2,3-dihydroxybenzoylserine transport via ton system (extracellular)
   Ferric 2,3-dihydroxybenzoylserine [extracellular space] + H+ [periplasm] → H+ [cytosol] + Ferric 2,3-dihydroxybenzoylserine [periplasm]
   Genes: YP_003612154.1 and YP_003613948.1 and YP_003614807.1 and YP_003614808.1

14. Fe-enterobactin transport via ton system (extracellular)
   Fe-enterobactin [extracellular space] + H+ [periplasm] → H+ [cytosol] + Fe-enterobactin [periplasm]
   Genes: YP_003612154.1 and YP_003613602.1 and YP_003614807.1 and YP_003614808.1

15. Ferroxamine transport via ton system (extracellular)
   Ferroxamine [extracellular space] + H+ [periplasm] → H+ [cytosol] + Ferroxamine [periplasm]
   Genes: (YP_003611466.1 and YP_003612154.1 and YP_003614807.1 and YP_003614808.1) or (YP_003612028.1 and YP_003612154.1 and YP_003614807.1 and YP_003614808.1) or (YP_003612154.1 and YP_003614807.1 and YP_003614808.1 and YP_003614835.1)

16. Fusidic acid transport via TolC system
   Fusidic acid [periplasm] + H+ [periplasm] → H+ [cytosol] + Fusidic acid [extracellular space]
   Genes: (YP_003610571.1 and YP_003611744.1 and YP_003614841.1) or (YP_003611743.1 and YP_003611744.1 and YP_003614841.1) or (YP_003611744.1 and YP_003612280.1 and YP_003614250.1) or (YP_003611744.1 and YP_003614250.1 and YP_003614841.1) or (YP_003612586.1 and YP_003614250.1 and YP_003614841.1)

17. Guanine transport via diffusion (extracellular to periplasm)
   Guanine [extracellular space] ⇌ Guanine [periplasm]
   Genes: YP_003610736.1 or YP_003611679.1 or YP_003614419.1

18. Hexadecanoate transport via facilitated irreversible diffusion (extracellular to periplasm)
   Hexadecanoate (n-C16:0) [extracellular space] → Hexadecanoate (n-C16:0) [periplasm]
   Genes: YP_003612698.1 or YP_003614168.1

19. Hexadecenoate transport via facilitated irreversible diffusion (extracellular to periplasm)
   Hexadecenoate (n-C16:1) [extracellular space] → Hexadecenoate (n-C16:1) [periplasm]
   Genes: YP_003612698.1 or YP_003614168.1

20. 4-hydroxyphenylacetate transport via diffusion (extracellular to periplasm)
   4-Hydroxyphenylacetate [extracellular space] ⇌ 4-Hydroxyphenylacetate [periplasm]
   Genes: YP_003611583.1 or YP_003611661.1 or YP_003612343.1 or YP_003612796.1 or YP_003612866.1 or YP_003613214.1 or YP_003614002.1

21. Inosine transport via diffusion (extracellular to periplasm)
   Inosine [extracellular space] ⇌ Inosine [periplasm]
   Genes: YP_003611679.1

22. Maltohexaose transport via diffusion (extracellular to periplasm) irreversible
   Maltohexaose [extracellular space] → Maltohexaose [periplasm]
   Genes: YP_003610809.1

23. MaltopentaoseMaltotriose transport via diffusion (extracellular to periplasm) irreversible
   Maltopentaose [extracellular space] → Maltopentaose [periplasm]
   Genes: YP_003610809.1

24. MaltoseMaltotriose transport via diffusion (extracellular to periplasm) irreversible
   Maltose [extracellular space] → Maltose [periplasm]
   Genes: YP_003610809.1

25. Maltotriose transport via diffusion (extracellular to periplasm) irreversible
   Maltotriose [extracellular space] → Maltotriose [periplasm]
   Genes: YP_003610809.1

26. MaltotetraoseMaltotriose transport via diffusion (extracellular to periplasm) irreversible
   Maltotetraose [extracellular space] → Maltotetraose [periplasm]
   Genes: YP_003610809.1

27. Minocycline transport via TolC system
   H+ [periplasm] + Minocycline [periplasm] → H+ [cytosol] + Minocycline [extracellular space]
   Genes: (YP_003610571.1 and YP_003611744.1 and YP_003614841.1) or (YP_003611743.1 and YP_003611744.1 and YP_003614841.1) or (YP_003611744.1 and YP_003612280.1 and YP_003614250.1) or (YP_003611744.1 and YP_003614250.1 and YP_003614841.1) or (YP_003612586.1 and YP_003614250.1 and YP_003614841.1)

28. Octadecanoate transport via facilitated irreversible diffusion (extracellular to periplasm)
   Octadecanoate (n-C18:0) [extracellular space] → Octadecanoate (n-C18:0) [periplasm]
   Genes: YP_003612698.1 or YP_003614168.1

29. Octadecenoate (n-C18:1) transport via facilitated irreversible diffusion (extracellular to periplasm)
   Octadecenoate (n-C18:1) [extracellular space] → Octadecenoate (n-C18:1) [periplasm]
   Genes: YP_003612698.1 or YP_003614168.1

30. Oxalate:Formate antiporter (extracellular to periplasm)
   Oxalate [extracellular space] ⇌ Oxalate [periplasm]
   Genes: YP_003610736.1 or YP_003614419.1

31. Salmochelin S4 Fe III transport via ton system extracellular
   H+ [periplasm] + Salmochelin-S4-Fe-III [extracellular space] → H+ [cytosol] + Salmochelin-S4-Fe-III [periplasm]
   Genes: (YP_003612154.1 and YP_003613602.1 and YP_003614807.1 and YP_003614808.1) or (YP_003612154.1 and YP_003613948.1 and YP_003614807.1 and YP_003614808.1) or (YP_003613602.1 and YP_003614133.1 and YP_003615604.1 and YP_003615605.1)

32. Toluene  outer membrane porin transport
   Toluene [extracellular space] ⇌ Toluene [periplasm]
   Genes: YP_003610736.1 or YP_003614419.1

33. Tetradecanoate transport via facilitated irreversible diffusion (extracellular to periplasm)
   Tetradecanoate (n-C14:0) [extracellular space] → Tetradecanoate (n-C14:0) [periplasm]
   Genes: YP_003612698.1 or YP_003614168.1

34. Tetradecenoate transport via facilitated irreversible diffusion (extracellular to periplasm)
   Tetradecenoate (n-C14:1) [extracellular space] → Tetradecenoate (n-C14:1) [periplasm]
   Genes: YP_003612698.1 or YP_003614168.1

35. Tetracycline transport via TolC system
   H+ [periplasm] + Tetracycline [periplasm] → H+ [cytosol] + Tetracycline [extracellular space]
   Genes: (YP_003610571.1 and YP_003611744.1 and YP_003614841.1) or (YP_003611743.1 and YP_003611744.1 and YP_003614841.1) or (YP_003611744.1 and YP_003612280.1 and YP_003614250.1) or (YP_003611744.1 and YP_003614250.1 and YP_003614841.1) or (YP_003612586.1 and YP_003614250.1 and YP_003614841.1)

36. Uridine transport via diffusion (extracellular to periplasm)
   Uridine [extracellular space] ⇌ Uridine [periplasm]
   Genes: YP_003611679.1

37. Novobiocin transport via diffusion (extracellular to periplasm)
   Novobiocin [extracellular space] ⇌ Novobiocin [periplasm]
   Genes: none (spontaneous)

38. Novobiocin transport via TolC system
   H+ [periplasm] + Novobiocin [periplasm] → H+ [cytosol] + Novobiocin [extracellular space]
   Genes: (YP_003610571.1 and YP_003611744.1 and YP_003614841.1) or (YP_003611743.1 and YP_003611744.1 and YP_003614841.1) or (YP_003611744.1 and YP_003612280.1 and YP_003614250.1) or (YP_003611744.1 and YP_003614250.1 and YP_003614841.1) or (YP_003612586.1 and YP_003614250.1 and YP_003614841.1)

39. Rifampin transport via diffusion (extracellular to periplasm)
   Rifampin [extracellular space] ⇌ Rifampin [periplasm]
   Genes: none (spontaneous)

40. Rifampin transport via TolC system
   H+ [periplasm] + Rifampin [periplasm] → H+ [cytosol] + Rifampin [extracellular space]
   Genes: (YP_003610571.1 and YP_003611744.1 and YP_003614841.1) or (YP_003611743.1 and YP_003611744.1 and YP_003614841.1) or (YP_003611744.1 and YP_003612280.1 and YP_003614250.1) or (YP_003611744.1 and YP_003614250.1 and YP_003614841.1) or (YP_003612586.1 and YP_003614250.1 and YP_003614841.1)

Genes: YP_003610809.1, YP_003610736.1, YP_003614419.1, YP_003611679.1, YP_003610571.1, YP_003611744.1, YP_003614841.1, YP_003611743.1, YP_003612280.1, YP_003614250.1, YP_003612586.1, YP_003612698.1, YP_003614168.1, YP_003612154.1, YP_003613948.1, YP_003614807.1, YP_003614808.1, YP_003613602.1, YP_003611466.1, YP_003612028.1, YP_003614835.1, YP_003611583.1, YP_003611661.1, YP_003612343.1, YP_003612796.1, YP_003612866.1, YP_003613214.1, YP_003614002.1, YP_003614133.1, YP_003615604.1, YP_003615605.1